Streptomycin biosynthesis - Agathobacter rectalis DSM 17629
KEGG pathway ert00521
Organism: Agathobacter rectalis DSM 17629 (Prokaryotes > Bacteria > Clostridia > Agathobacter)
The steps and any description are KEGG's general ones. This genome's genes are matched to them by orthology.
Class: Metabolism > Biosynthesis of other secondary metabolites

dTDP-L-Rha biosynthesis, Glc-1P => dTDP-L-Rha (module M00793, complete in this genome)
1. D-Glucose 1-phosphate => dTDP-glucose. dTTP + D-Glucose 1-phosphate <=> Diphosphate + dTDP-glucose (R02328, EC 2.7.7.24). Catalysed by glucose-1-phosphate thymidylyltransferase: EUR_25120.
2. dTDP-glucose => dTDP-4-oxo-6-deoxy-D-glucose. dTDP-glucose <=> dTDP-4-oxo-6-deoxy-D-glucose + H2O (R06513, EC 4.2.1.46). Catalysed by dTDP-glucose 4,6-dehydratase: EUR_25130.
3. dTDP-4-oxo-6-deoxy-D-glucose <=> dTDP-4-dehydro-beta-L-rhamnose (R06514, EC 5.1.3.13). Catalysed by dTDP-4-dehydrorhamnose 3,5-epimerase: EUR_25150.
4. dTDP-4-dehydro-beta-L-rhamnose => dTDP-L-rhamnose. dTDP-L-rhamnose + NADP+ <=> dTDP-4-dehydro-beta-L-rhamnose + NADPH + H+ (R02777, EC 1.1.1.133). Catalysed by dTDP-4-dehydrorhamnose reductase: EUR_25140.

Further reactions
- D-Glucose 1-phosphate <=> D-Glucose 6-phosphate (R08639, EC 5.4.2.2). Catalysed by phosphoglucomutase: EUR_25390.
- D-Glucose => D-Glucose 6-phosphate. ATP + D-Glucose <=> ADP + D-Glucose 6-phosphate (R00299, EC 2.7.1.2). Catalysed by glucokinase: EUR_08420.

Modules complete in this genome
- dTDP-L-Rha biosynthesis, Glc-1P => dTDP-L-Rha (M00793)
